AGORA2 Staphylococcus epidermidis AU12 03: Cell wall biosynthesis
Organism: Staphylococcus epidermidis AU12 03
82 reactions and 49 genes.

reaction | equation | compartment | EC | gene rule | PMID
dTDP-4-amino-4,6-dideoxy-D-glucose ammonia-lyase(dTDP-3-oxo-4,6-dideoxy-D-glucose-forming) | dTDP-4-amino-4,6-dideoxy-D-galactose ⇌ dTDP-3-oxo-4,6-dideoxy-D-glucose + Ammonium | cytosol | - | WP_002438698.1 or B440_RS05435 | -
R07384 | CMP + 2 H+ + Plasmenylethanolamine ⇌ 1-Alkenyl-2-acylglycerol + CDP-ethanolamine(1-) | cytosol | - | B440_RS08025 or mraY [WP_001830122.1] | -
CDP-glycerol polyglycerophosphate glycerophosphotransferase | N-Acetyl-beta-D-mannosaminyl-1,4-N-acetyl-D- glucosaminyldiphosphoundecaprenol + 45 CDPglycerol ⇌ 45 CMP + 45 H+ + Prenol-45n teichoic acid | cytosol | - | (B440_RS0111340 or B440_RS0111345) and B440_RS05900 | -
D-alanine-polyphosphoribitol ligase | 45 D-alanine + 45 ATP + Prenol-45n teichoic acid → 45 AMP + 45 H2O + 45 Diphosphate + Prenol-45n teichoic acid-alanine substituted | cytosol | - | B440_RS06885 and B440_RS06880 and B440_RS06895 and (dltC [WP_001831996.1] or B440_RS06890) | -
Teichoic acid D-alanine substituted export | Peptidoglycan polymer (n-1 subunits) + Prenol-45n teichoic acid-alanine substituted ⇌ glycerol teichoic acid (n=45), linked, D-ala substituted + Undecaprenyl phosphate | cytosol | - | (B440_RS05890 or B440_RS01160) and (B440_RS05895 or B440_RS01155) | -
UDP-N-acetylglucosamine:undecaprenylphosphate N-acetylglucosamine -1-phosphate transferase | UDP-N-acetyl-alpha-D-glucosamine(2-) + Undecaprenyl phosphate → UMP + Undecaprenyl diphospho N-acetyl-glucosamine | cytosol | 2.7.8.33 | B440_RS06430 | -
Minor teichoic acid synthesis (n=30) | H2O + 30 UDP-N-acetyl-D-galactosamine(2-) + 30 UDPglucose ⇌ minor teichoic acid (acetylgalactosamine glucose phosphate, n=30) + 30 UDP + 30 UMP | cytosol | - | B440_RS02490 | -
phospho-N-acetylmuramoyl-pentapeptide-transferase (gamma-glutamate) | UDP-N-acetylmuramoyl-L-alanyl-gamma-D-glutamyl-L-lysyl-D-alanyl-D-alanine + Undecaprenyl phosphate → Undecaprenyl-diphospho-N-acetylmuramoyl-L-alanyl-gamma-D-glutamyl-L-lysyl-D-alanyl-D-alanine + UMP | cytosol | 2.7.8.13 | mraY [WP_001830122.1] or B440_RS08025 | -
phospho-N-acetylmuramoyl-pentapeptide-transferase (meso-2,6-diaminopimelate) | Undecaprenyl phosphate + UDP-N-acetylmuramoyl-L-alanyl-D-glutamyl-meso-2,6-diaminopimeloyl-D-alanyl-D-alanine → Undecaprenyl-diphospho-N-acetylmuramoyl-L-alanyl-D-glutamyl-meso-2,6-diaminopimeloyl-D-alanyl-D-alanine + UMP | cytosol | 2.7.8.13 | B440_RS08025 or mraY [WP_001830122.1] | -
UDP-N-acetylglucosamine-N-acetylmuramyl-(pentapeptide)pyrophosphoryl-undecaprenol N-acetylglucosamine transferase | UDP-N-acetyl-alpha-D-glucosamine(2-) + Undecaprenyl-diphospho-N-acetylmuramoyl-L-alanyl-D-glutamyl-meso-2,6-diaminopimeloyl-D-alanyl-D-alanine → H+ + Undecaprenyl-diphospho-N-acetylmuramoyl-(N-acetylglucosamine)-L-ala-D-glu-meso-2,6-diaminopimeloyl-D-ala-D-ala + UDP | cytosol | 2.4.1.227 | - | -
glutamine synthetase (uaagmda) | ATP + Ammonium + Undecaprenyl-diphospho-N-acetylmuramoyl-(N-acetylglucosamine)-L-ala-D-glu-meso-2,6-diaminopimeloyl-D-ala-D-ala → ADP + H+ + phosphate + Undecaprenyl-diphospho-N-acetylmuramoyl-(N-acetylglucosamine)-L-alanyl-D-glutaminyl-meso-2,6-diaminopimeloyl-D-alanyl-D-alanine | cytosol | 6.3.1.2 | B440_RS08650 | -
Peptidoglycan subunit synthesis | Peptidoglycan polymer (n-1 subunits) + H+ + Undecaprenyl-diphospho-N-acetylmuramoyl-(N-acetylglucosamine)-L-ala-D-glu-meso-2,6-diaminopimeloyl-D-ala-D-ala → Peptidoglycan polymer (n subunits) + CO2 + Undecaprenyl diphosphate | cytosol | - | B440_RS09305 or B440_RS10565 | -
undecaprenyl-diphosphatase | H2O + Undecaprenyl diphosphate → H+ + phosphate + Undecaprenyl phosphate | cytosol | 3.6.1.27 | EQW00_RS10365 [WP_001832082.1] or B440_RS06095 | -
Teichoic acid glucose substituted export | Peptidoglycan polymer (n-1 subunits) + Prenol-45n teichoic acid-glucose substituted ⇌ glycerol teichoic acid (n=45), linked, glucose substituted + Undecaprenyl phosphate | cytosol | - | (B440_RS05890 or B440_RS01160) and (B440_RS05895 or B440_RS01155) | -
Teichoic acid unsubstituted export | Peptidoglycan polymer (n-1 subunits) + Prenol-45n teichoic acid ⇌ glycerol teichoic acid (n=45), linked, unsubstituted + Undecaprenyl phosphate | cytosol | - | (B440_RS05895 or B440_RS01155) and (B440_RS05890 or B440_RS01160) | -
Polyglycerol-phosphate alpha-glucosyltransferase | Prenol-45n teichoic acid + 45 UDPglucose ⇌ 45 H+ + Prenol-45n teichoic acid-glucose substituted + 45 UDP | cytosol | - | B440_RS01925 or B440_RS03930 or B440_RS02265 or WP_032606035.1 or B440_RS05515 or B440_RS01930 | -
Ethanolamine ammonia-lyase | Ethanolamine → Acetaldehyde + Ammonium | cytosol | 4.3.1.7 | B440_RS01345 or WP_002440416.1 | -
glucosamine-1-phosphate N-acetyltransferase | Acetyl-CoA + D-Glucosamine 1-phosphate → N-Acetyl-D-glucosamine 1-phosphate + CoA + H+ | cytosol | 2.3.1.157 | 1220510.3.2250_5_4.peg | -
glutamine synthetase (uaaAgld) | ATP + Ammonium + Undecaprenyl-diphospho-N-acetylmuramoyl-(N-acetylglucosamine)-L-alanyl-D-glutamyl-L-lysyl-D-alanyl-D-alanine → ADP + H+ + phosphate + Undecaprenyl-diphospho-N-acetylmuramoyl-(N-acetylglucosamine)-L-alanyl-D-glutaminyl-L-lysyl-D-alanyl-D-alanine | cytosol | 6.3.1.2 | B440_RS08650 | -
glutamine synthetase (uaaGgla) | ATP + Ammonium + Undecaprenyl-diphospho-N-acetylmuramoyl-(N-acetylglucosamine)-L-alanyl-gamma-D-glutamyl-L-lysyl-D-alanyl-D-alanine → ADP + H+ + phosphate + Undecaprenyl-diphospho-N-acetylmuramoyl-(N-acetylglucosamine)-L-alanyl-D-isoglutaminyl-L-lysyl-D-alanyl-D-alanine | cytosol | 6.3.1.2 | B440_RS08650 | -
Hexadecanoyl(palmitoyl)-glycerol-3-phosphate O-acyltransferase | Glycerol 3-phosphate + fa6coa,Iso-C16:0 CoA Isohexadecanoyl-CoA ⇌ 1-hexadecanoyl-sn-glycerol 3-phosphate + CoA | cytosol | - | plsY [WP_002439653.1] or (B440_RS08860 and B440_RS08255) | -
isoheptadecanoyl-UDP-glucosyltransferase (monoglucosyl) | 1,2-Diisoheptadecanoyl-sn-glycerol + UDPglucose ⇌ H+ + Monoglucosyl-1,2 diisoheptadecanoylglycerol + UDP | cytosol | - | B440_RS07290 | -
isoheptadecanoyl-UDP-glucosyltransferase (diglucosyl) | Monoglucosyl-1,2 diisoheptadecanoylglycerol + UDPglucose ⇌ Diglucosyl-1,2 diisoheptadecanoylglycerol + H+ + UDP | cytosol | - | B440_RS07290 | -
isoheptadecanoyl-lipoteichoic acid synthesis (n=24), linked, unsubstituted | 24 CDPglycerol + Diglucosyl-1,2 diisoheptadecanoylglycerol ⇌ 24 CMP + 24 H+ + Isoheptadecanoyllipoteichoic acid (n=24), linked, unsubstituted | cytosol | 2.7.8.12 | B440_RS0111345 or B440_RS0111340 | -
Isoheptadecanoyl-lipoteichoic acid synthesis n=24 linked glucose substituted | Isoheptadecanoyllipoteichoic acid (n=24), linked, unsubstituted + 24 UDPglucose ⇌ 24 H+ + Isoheptadecanoyllipoteichoic acid (n=24), linked, glucose substituted + 24 UDP | cytosol | - | B440_RS01925 or WP_032606035.1 or B440_RS05515 or B440_RS02265 or B440_RS03930 or B440_RS01930 | -
Isoheptadecanoyl-lipoteichoic acid synthesis n=24 unlinked D-alanine substituted | 24 D-alanine + 24 ATP + Isoheptadecanoyllipoteichoic acid (n=24), linked, unsubstituted → 24 AMP + 24 H2O + Isoheptadecanoyllipoteichoic acid (n=24), linked, D-alanine substituted + 24 Diphosphate | cytosol | - | B440_RS06895 | -
isoheptadecanoyl-lipoteichoic acid synthesis (n=24), linked, N-acetylglucosamine substituted | Isoheptadecanoyllipoteichoic acid (n=24), linked, unsubstituted + 24 UDP-N-acetyl-alpha-D-glucosamine(2-) ⇌ 24 H+ + Isoheptadecanoyllipoteichoic acid (n=24), linked, N-acetyl-D-glucosamine + 24 UDP | cytosol | 2.7.8.- | B440_RS06430 | -
isopentadecanoyl-UDP-glucosyltransferase (monoglucosyl) | 1,2-Diisopentadecanoyl-sn-glycerol + UDPglucose ⇌ H+ + Monoglucosyl-1,2 diisopentadecanoylglycerol + UDP | cytosol | - | B440_RS07290 | -
isopentadecanoyl-UDP-glucosyltransferase (diglucosyl) | Monoglucosyl-1,2 diisopentadecanoylglycerol + UDPglucose ⇌ Diglucosyl-1,2 diisopentadecanoylglycerol + H+ + UDP | cytosol | - | B440_RS07290 | -
isopentadecanoyl-lipoteichoic acid synthesis (n=24), linked, unsubstituted | 24 CDPglycerol + Diglucosyl-1,2 diisopentadecanoylglycerol ⇌ 24 CMP + 24 H+ + Isopentadecanoyllipoteichoic acid (n=24), linked, unsubstituted | cytosol | 2.7.8.12 | B440_RS0111340 or B440_RS0111345 | -
Isopentadecanoyl-lipoteichoic acid synthesis n=24 linked glucose substituted | Isopentadecanoyllipoteichoic acid (n=24), linked, unsubstituted + 24 UDPglucose ⇌ 24 H+ + Isopentadecanoyllipoteichoic acid (n=24), linked, glucose substituted + 24 UDP | cytosol | - | B440_RS02265 or B440_RS03930 or WP_032606035.1 or B440_RS05515 or B440_RS01925 or B440_RS01930 | -
Isopentadecanoyl-lipoteichoic acid synthesis n=24 unlinked D-alanine substituted | 24 D-alanine + 24 ATP + Isopentadecanoyllipoteichoic acid (n=24), linked, unsubstituted → 24 AMP + 24 H2O + Isopentadecanoyllipoteichoic acid (n=24), linked, D-alanine substituted + 24 Diphosphate | cytosol | - | B440_RS06895 | -
isopentadecanoyl-lipoteichoic acid synthesis (n=24), linked, N-acetylglucosamine substituted | Isopentadecanoyllipoteichoic acid (n=24), linked, unsubstituted + 24 UDP-N-acetyl-alpha-D-glucosamine(2-) ⇌ 24 H+ + Isopentadecanoyllipoteichoic acid (n=24), linked, N-acetyl-D-glucosamine + 24 UDP | cytosol | 2.7.8.- | B440_RS06430 | -
isotetradecanoyl-UDP-glucosyltransferase (monoglucosyl) | 1,2-Diisotetradecanoyl-sn-glycerol + UDPglucose ⇌ H+ + Monoglucosyl-1,2 diisotetradecanoylglycerol + UDP | cytosol | - | B440_RS07290 | -
isotetradecanoyl-UDP-glucosyltransferase (diglucosyl) | Monoglucosyl-1,2 diisotetradecanoylglycerol + UDPglucose ⇌ Diglucosyl-1,2 diisotetradecanoylglycerol + H+ + UDP | cytosol | - | B440_RS07290 | -
isotetradecanoyl-lipoteichoic acid synthesis (n=24), linked, unsubstituted | 24 CDPglycerol + Diglucosyl-1,2 diisotetradecanoylglycerol ⇌ 24 CMP + 24 H+ + Isotetradecanoyllipoteichoic acid (n=24), linked, unsubstituted | cytosol | 2.7.8.12 | B440_RS0111345 or B440_RS0111340 | -
Isotetradecanoyl-lipoteichoic acid synthesis n=24 linked glucose substituted | Isotetradecanoyllipoteichoic acid (n=24), linked, unsubstituted + 24 UDPglucose ⇌ 24 H+ + Isotetradecanoyllipoteichoic acid (n=24), linked, glucose substituted + 24 UDP | cytosol | - | B440_RS01930 or WP_032606035.1 or B440_RS05515 or B440_RS02265 or B440_RS03930 or B440_RS01925 | -
Isotetradecanoyl-lipoteichoic acid synthesis n=24 unlinked D-alanine substituted | 24 D-alanine + 24 ATP + Isotetradecanoyllipoteichoic acid (n=24), linked, unsubstituted → 24 AMP + 24 H2O + Isotetradecanoyllipoteichoic acid (n=24), linked, D-alanine substituted + 24 Diphosphate | cytosol | - | B440_RS06895 | -
isotetradecanoyl-lipoteichoic acid synthesis (n=24), linked, N-acetylglucosamine substituted | Isotetradecanoyllipoteichoic acid (n=24), linked, unsubstituted + 24 UDP-N-acetyl-alpha-D-glucosamine(2-) ⇌ 24 H+ + Isotetradecanoyllipoteichoic acid (n=24), linked, N-acetyl-D-glucosamine + 24 UDP | cytosol | 2.7.8.- | B440_RS06430 | -
isohexadecanoyl-UDP-glucosyltransferase (monoglucosyl) | 1,2-Diisohexadecanoyl-sn-glycerol + UDPglucose ⇌ H+ + Monoglucosyl-1,2 diisohexadecanoylglycerol + UDP | cytosol | - | B440_RS07290 | -
isohexadecanoyl-UDP-glucosyltransferase (diglucosyl) | Monoglucosyl-1,2 diisohexadecanoylglycerol + UDPglucose ⇌ Diglucosyl-1,2 diisohexadecanoylglycerol + H+ + UDP | cytosol | - | B440_RS07290 | -
isohexadecanoyl-lipoteichoic acid synthesis (n=24), linked, unsubstituted | 24 CDPglycerol + Diglucosyl-1,2 diisohexadecanoylglycerol ⇌ 24 CMP + 24 H+ + Isohexadecanoyllipoteichoic acid (n=24), linked, unsubstituted | cytosol | 2.7.8.12 | B440_RS0111340 or B440_RS0111345 | -
Isohexadecanoyl-lipoteichoic acid synthesis n=24 linked glucose substituted | Isohexadecanoyllipoteichoic acid (n=24), linked, unsubstituted + 24 UDPglucose ⇌ 24 H+ + Isohexadecanoyllipoteichoic acid (n=24), linked, glucose substituted + 24 UDP | cytosol | - | B440_RS01930 or B440_RS02265 or B440_RS03930 or B440_RS05515 or WP_032606035.1 or B440_RS01925 | -
Isohexadecanoyl-lipoteichoic acid synthesis n=24 unlinked D-alanine substituted | 24 D-alanine + 24 ATP + Isohexadecanoyllipoteichoic acid (n=24), linked, unsubstituted → 24 AMP + 24 H2O + Isohexadecanoyllipoteichoic acid (n=24), linked, D-alanine substituted + 24 Diphosphate | cytosol | - | B440_RS06895 | -
isohexadecanoyl-lipoteichoic acid synthesis (n=24), linked, N-acetylglucosamine substituted | Isohexadecanoyllipoteichoic acid (n=24), linked, unsubstituted + 24 UDP-N-acetyl-alpha-D-glucosamine(2-) ⇌ 24 H+ + Isohexadecanoyllipoteichoic acid (n=24), linked, N-acetyl-D-glucosamine + 24 UDP | cytosol | 2.7.8.- | B440_RS06430 | -
Myristoyl-UDP-glucosyltransferase monoglucosyl | 1,2-Diacyl-sn-glycerol (ditetradecanoyl, n-C14:0) + UDPglucose ⇌ H+ + Monoglucosyl-1,2 dimyristoylglycerol + UDP | cytosol | - | B440_RS07290 | -
Myristoyl-UDP-glucosyltransferase diglucosyl | Monoglucosyl-1,2 dimyristoylglycerol + UDPglucose ⇌ Diglucosyl-1,2 dimyristoylglycerol + H+ + UDP | cytosol | - | B440_RS07290 | -
myristoyl-lipoteichoic acid synthesis (n=24), linked, unsubstituted | 24 CDPglycerol + Diglucosyl-1,2 dimyristoylglycerol ⇌ 24 CMP + 24 H+ + Myristoyllipoteichoic acid (n=24), linked, unsubstituted | cytosol | 2.7.8.12 | B440_RS0111340 or B440_RS0111345 | -
Myristoyl-lipoteichoic acid synthesis n=24 linked glucose substituted | Myristoyllipoteichoic acid (n=24), linked, unsubstituted + 24 UDPglucose ⇌ 24 H+ + Myristoyllipoteichoic acid (n=24), linked, glucose substituted + 24 UDP | cytosol | - | B440_RS05515 or WP_032606035.1 or B440_RS03930 or B440_RS02265 or B440_RS01925 or B440_RS01930 | -
Myristoyl-lipoteichoic acid synthesis n=24 unlinked D-alanine substituted | 24 D-alanine + 24 ATP + Myristoyllipoteichoic acid (n=24), linked, unsubstituted → 24 AMP + 24 H2O + Myristoyllipoteichoic acid (n=24), linked, D-alanine substituted + 24 Diphosphate | cytosol | - | B440_RS06895 | -
myristoyl-lipoteichoic acid synthesis (n=24), linked, N-acetylglucosamine substituted | Myristoyllipoteichoic acid (n=24), linked, unsubstituted + 24 UDP-N-acetyl-alpha-D-glucosamine(2-) ⇌ 24 H+ + Myristoyllipoteichoic acid (n=24), linked, N-acetyl-D-glucosamine + 24 UDP | cytosol | 2.7.8.- | B440_RS06430 | -
phosphoglucosamine mutase | D-Glucosamine 1-phosphate ⇌ D-Glucosamine 6-phosphate | cytosol | 5.4.2.10 | 1220510.3.1466_3.peg or 1220510.3.2141_3.peg | -
Palmitoyl-UDP-glucosyltransferase monoglucosyl | 1,2-Diacyl-sn-glycerol (dihexadecanoyl, n-C16:0) + UDPglucose ⇌ H+ + Monoglucosyl-1,2 dipalmitoylglycerol + UDP | cytosol | - | B440_RS07290 | -
Palmitoyl-UDP-glucosyltransferase diglucosyl | Monoglucosyl-1,2 dipalmitoylglycerol + UDPglucose ⇌ Diglucosyl-1,2 dipalmitoylglycerol + H+ + UDP | cytosol | - | B440_RS07290 | -
palmitoyl-lipoteichoic acid synthesis (n=24), linked, unsubstituted | 24 CDPglycerol + Diglucosyl-1,2 dipalmitoylglycerol ⇌ 24 CMP + 24 H+ + Palmitoyllipoteichoic acid (n=24), linked, unsubstituted | cytosol | 2.7.8.12 | B440_RS0111340 or B440_RS0111345 | -
Palmitoyl-lipoteichoic acid synthesis n=24 linked glucose substituted | Palmitoyllipoteichoic acid (n=24), linked, unsubstituted + 24 UDPglucose ⇌ 24 H+ + Palmitoyllipoteichoic acid (n=24), linked, glucose substituted + 24 UDP | cytosol | - | B440_RS01925 or B440_RS02265 or B440_RS03930 or WP_032606035.1 or B440_RS05515 or B440_RS01930 | -
Palmitoyl-lipoteichoic acid synthesis n=24 unlinked D-alanine substituted | 24 D-alanine + 24 ATP + Palmitoyllipoteichoic acid (n=24), linked, unsubstituted → 24 AMP + 24 H2O + Palmitoyllipoteichoic acid (n=24), linked, D-alanine substituted + 24 Diphosphate | cytosol | - | B440_RS06895 | -
palmitoyl-lipoteichoic acid synthesis (n=24), linked, N-acetylglucosamine substituted | Palmitoyllipoteichoic acid (n=24), linked, unsubstituted + 24 UDP-N-acetyl-alpha-D-glucosamine(2-) ⇌ 24 H+ + Palmitoyllipoteichoic acid (n=24), linked, N-acetyl-D-glucosamine + 24 UDP | cytosol | 2.7.8.- | B440_RS06430 | -
Stearoyl-glycerol-3-phosphate O-acyltransferase | Glycerol 3-phosphate + Stearoyl-CoA (n-C18:0CoA) → 1-octadecanoyl-sn-glycerol 3-phosphate + CoA | cytosol | - | plsY [WP_002439653.1] or (B440_RS08860 and B440_RS08255) | -
Stearoyl-UDP-glucosyltransferase monoglucosyl | 1,2-Diacyl-sn-glycerol (dioctadecanoyl, n-C18:0) + UDPglucose → H+ + Monoglucosyl-1,2 distearoylglycerol + UDP | cytosol | - | B440_RS07290 | -
Stearoyl-UDP-glucosyltransferase diglucosyl | Monoglucosyl-1,2 distearoylglycerol + UDPglucose → Diglucosyl-1,2 distearoylglycerol + H+ + UDP | cytosol | - | B440_RS07290 | -
stearoyl-lipoteichoic acid synthesis (n=24), linked, unsubstituted | 24 CDPglycerol + Diglucosyl-1,2 distearoylglycerol ⇌ 24 CMP + 24 H+ + Stearoyllipoteichoic acid (n=24), linked, unsubstituted | cytosol | 2.7.8.12 | B440_RS0111340 or B440_RS0111345 | -
Stearoyl-lipoteichoic acsd synthesis n=24 linked glucose substituted | Stearoyllipoteichoic acid (n=24), linked, unsubstituted + 24 UDPglucose ⇌ 24 H+ + Stearoyllipoteichoic acid (n=24), linked, glucose substituted + 24 UDP | cytosol | - | B440_RS01930 or B440_RS02265 or B440_RS03930 or B440_RS05515 or WP_032606035.1 or B440_RS01925 | -
Stearoyl-lipoteichoic acid synthesis n=24 unlinked D-alanine substituted | 24 D-alanine + 24 ATP + Stearoyllipoteichoic acid (n=24), linked, unsubstituted → 24 AMP + 24 H2O + 24 Diphosphate + Stearoyllipoteichoic acid (n=24), linked, D-alanine substituted | cytosol | - | B440_RS06895 | -
stearoyl-lipoteichoic acid synthesis (n=24), linked, N-acetylglucosamine substituted | Stearoyllipoteichoic acid (n=24), linked, unsubstituted + 24 UDP-N-acetyl-alpha-D-glucosamine(2-) ⇌ 24 H+ + Stearoyllipoteichoic acid (n=24), linked, N-acetyl-D-glucosamine + 24 UDP | cytosol | 2.7.8.- | B440_RS06430 | -
Tetradecanoyl-CoA(myristoyl)-glycerol-3-phosphate O-acyltransferase | Glycerol 3-phosphate + Tetradecanoyl-CoA (n-C14:0CoA) ⇌ 1-tetradecanoyl-sn-glycerol 3-phosphate + CoA | cytosol | - | plsY [WP_002439653.1] or (B440_RS08860 and B440_RS08255) | -
anteisopentadecanoyl-lipoteichoic acid synthesis (n=24), linked, unsubstituted | 24 CDPglycerol + Diglucosyl-1,2 dianteisopentadecanoylglycerol ⇌ Anteisopentadecanoyllipoteichoic acid (n=24), linked, unsubstituted + 24 CMP + 24 H+ | cytosol | 2.7.8.12 | B440_RS0111340 or B440_RS0111345 | -
Anteisopentadecanoyl-lipoteichoic acid synthesis n=24 linked glucose substituted | Anteisopentadecanoyllipoteichoic acid (n=24), linked, unsubstituted + 24 UDPglucose ⇌ Anteisopentadecanoyllipoteichoic acid (n=24), linked, glucose substituted + 24 H+ + 24 UDP | cytosol | - | B440_RS02265 or B440_RS03930 or B440_RS05515 or WP_032606035.1 or B440_RS01925 or B440_RS01930 | -
Anteisopentadecanoyl-lipoteichoic acid synthesis n=24 unlinked D-alanine substituted | Anteisopentadecanoyllipoteichoic acid (n=24), linked, unsubstituted + 24 D-alanine + 24 ATP → Anteisopentadecanoyllipoteichoic acid (n=24), linked, D-alanine substituted + 24 AMP + 24 H2O + 24 Diphosphate | cytosol | - | B440_RS06895 | -
anteisopentadecanoyl-lipoteichoic acid synthesis (n=24), linked, N-acetylglucosamine substituted | Anteisopentadecanoyllipoteichoic acid (n=24), linked, unsubstituted + 24 UDP-N-acetyl-alpha-D-glucosamine(2-) ⇌ Anteisopentadecanoyllipoteichoic acid (n=24), linked, N-acetyl-D-glucosamine + 24 H+ + 24 UDP | cytosol | 2.7.8.- | B440_RS06430 | -
anteisoheptadecanoyl-lipoteichoic acid synthesis (n=24), linked, unsubstituted | 24 CDPglycerol + Diglucosyl-1,2 dianteisoheptadecanoylglycerol ⇌ Anteisoheptadecanoyllipoteichoic acid (n=24), linked, unsubstituted + 24 CMP + 24 H+ | cytosol | 2.7.8.12 | B440_RS0111345 or B440_RS0111340 | -
Anteisoheptadecanoyl-lipoteichoic acid synthesis n=24 linked glucose substituted | Anteisoheptadecanoyllipoteichoic acid (n=24), linked, unsubstituted + 24 UDPglucose ⇌ Anteisoheptadecanoyllipoteichoic acid (n=24), linked, glucose substituted + 24 H+ + 24 UDP | cytosol | - | B440_RS01925 or B440_RS03930 or B440_RS02265 or B440_RS05515 or WP_032606035.1 or B440_RS01930 | -
Anteisoheptadecanoyl-lipoteichoic acid synthesis n=24 unlinked D-alanine substituted | Anteisoheptadecanoyllipoteichoic acid (n=24), linked, unsubstituted + 24 D-alanine + 24 ATP → Anteisoheptadecanoyllipoteichoic acid (n=24), linked, D-alanine substituted + 24 AMP + 24 H2O + 24 Diphosphate | cytosol | - | B440_RS06895 | -
anteisoheptadecanoyl-lipoteichoic acid synthesis (n=24), linked, N-acetylglucosamine substituted | Anteisoheptadecanoyllipoteichoic acid (n=24), linked, unsubstituted + 24 UDP-N-acetyl-alpha-D-glucosamine(2-) ⇌ Anteisoheptadecanoyllipoteichoic acid (n=24), linked, N-acetyl-D-glucosamine + 24 H+ + 24 UDP | cytosol | 2.7.8.- | B440_RS06430 | -
UDP-N-acetylenolpyruvoylglucosamine reductase | H+ + NADPH + UDP-N-acetyl-3-O-(1-carboxyvinyl)-D-glucosamine → NADP+ + UDP-N-acetylmuramate | cytosol | 1.1.1.158 | murB [WP_001829600.1] or B440_RS06385 | -
UDP-N-acetylmuramoyl-L-alanine synthetase | L-alanine + ATP + UDP-N-acetylmuramate → ADP + H+ + phosphate + UDP-N-acetylmuramoyl-L-alanine | cytosol | 6.3.2.8 | B440_RS10590 or WP_002511302.1 | -
UDP-N-acetylmuramoyl-L-alanyl-D-glutamate synthetase | ATP + D-Glutamate + UDP-N-acetylmuramoyl-L-alanine → ADP + H+ + phosphate + UDP-N-acetylmuramoyl-L-alanyl-D-glutamate | cytosol | 6.3.2.9 | murD [WP_001830127.1] or B440_RS08030 | -
UDP-N-acetylmuramoyl-L-alanyl-D-glutamate:L-lysine ligase | ATP + L-lysine + UDP-N-acetylmuramoyl-L-alanyl-D-glutamate ⇌ ADP + H+ + phosphate + UDP-N-acetylmuramoyl-L-alanyl-alpha-D-glutamyl-L-lysine | cytosol | - | B440_RS09760 or EQW00_RS06500 [WP_001831001.1] | -
UDP-N-acetylmuramoyl-L-alanyl-D-glutamyl-meso-2,6-diaminopimelate synthetase | meso-2,6-Diaminoheptanedioate + ATP + UDP-N-acetylmuramoyl-L-alanyl-D-glutamate → ADP + H+ + phosphate + UDP-N-acetylmuramoyl-L-alanyl-D-gamma-glutamyl-meso-2,6-diaminopimelate | cytosol | 6.3.2.13 | - | -
UDP-N-acetylmuramoyl-L-alanyl-D-glutamyl-meso-2,6-diaminopimeloyl-D-alanyl-D-alanine synthetase | D-Alanyl-D-alanine + ATP + UDP-N-acetylmuramoyl-L-alanyl-D-gamma-glutamyl-meso-2,6-diaminopimelate → ADP + H+ + phosphate + UDP-N-acetylmuramoyl-L-alanyl-D-glutamyl-meso-2,6-diaminopimeloyl-D-alanyl-D-alanine | cytosol | 6.3.2.15 | WP_001832734.1 | -
Undecaprenyl diphosphate synthase | Farnesyl diphosphate + 8 Isopentenyl diphosphate → 8 Diphosphate + Undecaprenyl diphosphate | cytosol | 2.5.1.31 | B440_RS08405 | -
URFGTT | 2-Octaprenyl-6-methoxy-1,4-benzoquinone + S-Adenosyl-L-methionine → 2-Octaprenyl-3-methyl-6-methoxy-1,4-benzoquinone + S-Adenosyl-L-homocysteine + H+ | cytosol | 2.1.1.- | 1220510.3.329_13.peg | -

Genes: B440_RS06430, WP_002438698.1, B440_RS05435, B440_RS06885, B440_RS06880, B440_RS06895, dltC, B440_RS06890, B440_RS09760, EQW00_RS06500, B440_RS08025, mraY, B440_RS0111340, B440_RS0111345, B440_RS05900, B440_RS01345, WP_002440416.1, 1220510.3.2250_5_4.peg, B440_RS08650, plsY, B440_RS08860, B440_RS08255, B440_RS07290, B440_RS09305, B440_RS10565, 1220510.3.1466_3.peg, 1220510.3.2141_3.peg, B440_RS01925, B440_RS03930, B440_RS02265, WP_032606035.1, B440_RS05515, B440_RS01930, B440_RS02490, B440_RS05890, B440_RS01160, B440_RS05895, B440_RS01155, murD, B440_RS08030, B440_RS10590, WP_002511302.1, murB, B440_RS06385, EQW00_RS10365, B440_RS06095, B440_RS08405, WP_001832734.1, 1220510.3.329_13.peg